One subsystem of blankName (saracardoso/Metabolic_Models), a genome-scale metabolic model of Homo sapiens: 12 reactions and 6 genes.

1. MAR02281, EC 1.14.19.1
   H+ + myristoyl-CoA + NADPH + O2 => (9E)-tetradecenoyl-CoA + 2 H2O + NADP+  (cytosol)
   Genes: SCD or SCD5 Closed in the default model.

2. MAR02282, EC 1.14.19.1
   H+ + myristoyl-CoA + NADPH + O2 => (7Z)-tetradecenoyl-CoA + 2 H2O + NADP+  (cytosol)
   Genes: SCD or SCD5

3. MAR02284, EC 1.14.19.1
   H+ + myristoyl-CoA + NADPH + O2 => 5-tetradecenoyl-CoA + 2 H2O + NADP+  (cytosol)
   Genes: SCD or SCD5

4. MAR02286, EC 1.14.19.1
   H+ + NADPH + O2 + palmitoyl-CoA => 2 H2O + NADP+ + palmitoleoyl-CoA  (cytosol)
   Genes: SCD or SCD5 Closed in the default model.

5. MAR02287, EC 1.14.19.1
   H+ + NADPH + O2 + palmitoyl-CoA => 7-hexadecenoyl-CoA + 2 H2O + NADP+  (cytosol)
   Genes: SCD or SCD5 Closed in the default model.

6. MAR02292, EC 1.14.19.1
   H+ + NADPH + O2 + stearoyl-CoA => (13Z)-octadecenoyl-CoA + 2 H2O + NADP+  (cytosol)
   Genes: SCD or SCD5 Closed in the default model.

7. MAR02293, EC 1.14.19.1
   H+ + NADPH + O2 + stearoyl-CoA => cis-vaccenoyl-CoA + 2 H2O + NADP+  (cytosol)
   Genes: SCD or SCD5

8. MAR02294, EC 1.14.19.1
   H+ + NADPH + O2 + stearoyl-CoA => 2 H2O + NADP+ + oleoyl-CoA  (cytosol)
   Genes: SCD or SCD5 or FADS6 Closed in the default model.

9. MAR02359, EC 1.14.19.-
   H+ + NADPH + O2 + oleoyl-CoA => (6Z,9Z)-octadecadienoyl-CoA + 2 H2O + NADP+  (cytosol)
   Genes: FADS2 or FADS1 or FADS3

10. MAR02295, EC 1.14.19.1
   H+ + NADPH + O2 + stearoyl-CoA => (9E)-octadecenoyl-CoA + 2 H2O + NADP+  (cytosol)
   Genes: SCD or SCD5 Closed in the default model.

11. MAR02296, EC 1.14.19.1
   H+ + NADPH + O2 + stearoyl-CoA => (7Z)-octadecenoyl-CoA + 2 H2O + NADP+  (cytosol)
   Genes: SCD or SCD5

12. MAR02365, EC 1.14.19.-
   (8Z,11Z)-eicosadienoyl-CoA + H+ + NADPH + O2 => (5Z,8Z,11Z)-eicosatrienoyl-CoA + 2 H2O + NADP+  (cytosol)
   Genes: FADS2 or FADS1 or FADS3 Closed in the default model.

Genes: SCD, SCD5, FADS6, FADS2, FADS1, FADS3

Subsystem: Fatty acid desaturation (even-chain)